De Novo Triacylglycerol Biosynthesis TG(20:4(8Z,11Z,14Z,17Z)/22:2(13Z,16Z)/22:2(13Z,16Z)) (SMP0076903, PW077919)

Organism: Bos taurus
Category: Metabolic

Description
A triglyceride (TG, triacylglycerol, TAG, or triacylglyceride) is an ester derived from glycerol and three fatty acids. Triglycerides are the main constituents of body fat in humans and other animals, as well as vegetable fat. They are also present in the blood to enable the bidirectional transference of adipose fat and blood glucose from the liver, and are a major component of human skin oils (Wikipedia). De novo biosynthesis of triglycerides is also known as the phosphatidic acid pathway, and it is mainly associated with the liver and adipose tissue. All membrane-localized enzymes are coloured dark green in the image. First, dihydroxyacetone phosphate (or glycerone phosphate) from glycolysis is used by the cytosolic enzyme glycerol-3-phosphate dehydrogenase [NAD(+)] to synthesize sn-glycerol 3-phosphate. Second, the mitochondrial outer membrane enzyme glycerol-3-phosphate acyltransferase esterifies an acyl-group to the sn-1 position of sn-glycerol 3-phosphate to form 1-acyl-sn-glycerol 3-phosphate (lysophosphatidic acid or LPA). The next three steps are localized to the endoplasmic reticulum membrane. The enzyme 1-acyl-sn-glycerol-3-phosphate acyltransferase converts LPA into phosphatidic acid (1,2-diacyl-sn-glycerol 3-phosphate) by esterifying an acyl-group to the sn-2 position of the glycerol backbone. Next, magnesium-dependent phosphatidate phosphatase catalyzes the conversion of phosphatidic acid into diacylglycerol. Last, the enzyme diacylglycerol O-acyltransferase synthesizes triacylglycerol from diacylglycerol and a fatty acyl-CoA.

Steps
1. NADH + Dihydroxyacetone phosphate + Hydrogen Ion => NAD + Glycerol 3-phosphate; catalysed by Glycerol-3-phosphate dehydrogenase [NAD(+)], cytoplasmic (GPD1)
2. Eicosatetraenoyl-CoA + Glycerol 3-phosphate => Coenzyme A + LPA(20:4(8Z,11Z,14Z,17Z)/0:0); catalysed by Dihydroxyacetone phosphate acyltransferase (GNPAT)
3. Transport: LPA(20:4(8Z,11Z,14Z,17Z)/0:0) [Mitochondrial Outer Membrane] => LPA(20:4(8Z,11Z,14Z,17Z)/0:0) [Endoplasmic Reticulum Membrane]
4. LPA(20:4(8Z,11Z,14Z,17Z)/0:0) + Docosadienoyl-CoA => Coenzyme A + PA(20:4(8Z,11Z,14Z,17Z)/22:2(13Z,16Z)); catalysed by 1-acyl-sn-glycerol-3-phosphate acyltransferase alpha (AGPAT1)
5. Water + PA(20:4(8Z,11Z,14Z,17Z)/22:2(13Z,16Z)) => Phosphate + DG(20:4(8Z,11Z,14Z,17Z)/22:2(13Z,16Z)/0:0); catalysed by Lipin 1 (LPIN1)
6. Docosadienoyl-CoA + DG(20:4(8Z,11Z,14Z,17Z)/22:2(13Z,16Z)/0:0) => Coenzyme A + TG(20:4(8Z,11Z,14Z,17Z)/22:2(13Z,16Z)/22:2(13Z,16Z)); catalysed by Diacylglycerol O-acyltransferase 1 (DGAT1)

Linked pathways
Glycolysis via Dihydroxyacetone phosphate

Proteins
Glycerol-3-phosphate dehydrogenase [NAD(+)], cytoplasmic (GPD1, Q5EA88); Dihydroxyacetone phosphate acyltransferase (GNPAT, A4IF87); Lipin 1 (LPIN1, E1BPE8); Diacylglycerol O-acyltransferase 1 (DGAT1, Q8MK44); 1-acyl-sn-glycerol-3-phosphate acyltransferase alpha (AGPAT1, Q95JH2)

Metabolites
Coenzyme A; DG(20:4(8Z,11Z,14Z,17Z)/22:2(13Z,16Z)/0:0); Dihydroxyacetone phosphate; Docosadienoyl-CoA; Eicosatetraenoyl-CoA; Glycerol 3-phosphate; Hydrogen Ion; LPA(20:4(8Z,11Z,14Z,17Z)/0:0); NAD; NADH; PA(20:4(8Z,11Z,14Z,17Z)/22:2(13Z,16Z)); Phosphate; TG(20:4(8Z,11Z,14Z,17Z)/22:2(13Z,16Z)/22:2(13Z,16Z)); Water